# De Novo Triacylglycerol Biosynthesis TG(20:1(11Z)/18:3(6Z,9Z,12Z)/20:1(11Z)) (SMP0155470)

Organism: Bos taurus
Category: Metabolite Pathway / Metabolic
Propagated by homology from SMP0022819

## Summary
A triglyceride (TG, triacylglycerol, TAG, or triacylglyceride) is an ester derived from glycerol and three fatty acids. Triglycerides are the main constituents of body fat in humans and other animals, as well as vegetable fat. They are also present in the blood to enable the bidirectional transference of adipose fat and blood glucose from the liver, and are a major component of human skin oils. (Wikipedia) De novo biosynthesis of triglycerides is also known as the phosphatidic acid pathway, and it is mainly associated with the liver and adipose tissue. All membrane-localized enzymes are coloured dark green in the image. First, dihydroxyacetone phosphate (or glycerone phosphate) from glycolysis is used by the cytosolic enzyme glycerol-3-phosphate dehydrogenase [NAD(+)] to synthesize sn-glycerol 3-phosphate. Second, the mitochondrial outer membrane enzyme glycerol-3-phosphate acyltransferase esterifies an acyl-group to the sn-1 position of sn-glycerol 3-phosphate to form 1-acyl-sn-glycerol 3-phosphate (lysophosphatidic acid or LPA). The next three steps are localized to the endoplasmic reticulum membrane. The enzyme 1-acyl-sn-glycerol-3-phosphate acyltransferase converts LPA into phosphatidic acid (1,2-diacyl-sn-glycerol 3-phosphate) by esterifying an acyl-group to the sn-2 position of the glycerol backbone. Next, magnesium-dependent phosphatidate phosphatase catalyzes the conversion of phosphatidic acid into diacylglycerol. Last, the enzyme diacylglycerol O-acyltransferase synthesizes triacylglycerol from diacylglycerol and a fatty acyl-CoA.

## Reactions among these elements
1. Dihydroxyacetone phosphate + NADH => Glycerol 3-phosphate + NAD; catalyst: Glycerol-3-phosphate dehydrogenase [NAD(+)], cytoplasmic (GPD1)
2. Gondoyl-CoA + Glycerol 3-phosphate => Coenzyme A + LysoPA(20:1(11Z)/0:0); catalyst: Glycerol-3-phosphate acyltransferase (GNPAT)
3. LysoPA(20:1(11Z)/0:0) + γ-Linolenoyl-CoA => Coenzyme A + PA(20:1(11Z)/18:3(6Z,9Z,12Z)); catalyst: 1-Acyl-sn-glycerol-3-phosphate acyltransferase
4. PA(20:1(11Z)/18:3(6Z,9Z,12Z)) + Water => DG(20:1(11Z)/18:3(6Z,9Z,12Z)/0:0) + Phosphate; catalyst: Phosphatidate phosphatase
5. DG(20:1(11Z)/18:3(6Z,9Z,12Z)/0:0) + Gondoyl-CoA => TG(20:1(11Z)/18:3(6Z,9Z,12Z)/20:1(11Z)) + Coenzyme A; catalyst: Diacylglycerol O-acyltransferase

## Proteins
Glycerol-3-phosphate dehydrogenase [NAD(+)], cytoplasmic (GPD1, Q5EA88)

## Metabolites
Coenzyme A; DG(20:1(11Z)/18:3(6Z,9Z,12Z)/0:0); Dihydroxyacetone phosphate; Glycerol 3-phosphate; Gondoyl-CoA; Hydrogen Ion; LysoPA(20:1(11Z)/0:0); NAD; NADH; PA(20:1(11Z)/18:3(6Z,9Z,12Z)); Phosphate; TG(20:1(11Z)/18:3(6Z,9Z,12Z)/20:1(11Z)); Water; γ-Linolenoyl-CoA

## References
PMID 16305752, PMID 16276094, PMID 11860120, PMID 19393038, PMID 11827942, PMID 12077321